modelSCE_Glucoseoxidase (edkerk/pcSecYeastSpecies): Reactions with no subsystem (part 3 of 128)
Organism: Saccharomyces cerevisiae S288C
21269 reactions and 874 genes.

- H+ + indole-3-pyruvate → CO2 + indol-3-ylacetaldehyde in the cytoplasm. indole-3-pyruvate decarboxylase, encoded by PDC5.
- ammonium + L-glutamate + ATP → H+ + phosphate + L-glutamine + ADP in the cytoplasm. glutamine synthetase, encoded by GLN1.
- chorismate + L-glutamine → pyruvate + H+ + L-glutamate + anthranilate in the cytoplasm. anthranilate synthase, encoded by TRP2 and TRP3.
- L-glutamate + 3-(imidazol-4-yl)-2-oxopropyl dihydrogen phosphate → 2-oxoglutarate + L-histidinol phosphate in the cytoplasm. histidinol-phosphate transaminase, encoded by HIS5.
- 2-oxoglutarate + L-tyrosine → L-glutamate + 3-(4-hydroxyphenyl)pyruvate in the cytoplasm. tyrosine transaminase, encoded by ARO8.
- L-alanine + 3-(4-hydroxyphenyl)pyruvate → pyruvate + L-tyrosine in the cytoplasm. tyrosine transaminase, encoded by ARO9.
- ATP + L-tyrosine + tRNA(Tyr) → AMP + diphosphate + Tyr-tRNA(Tyr) in the cytoplasm. tyrosyl-tRNA synthetase, encoded by TYS1.
- 2006 H2O + 1003 ATP + 1003 GTP + 43 Ala-tRNA(Ala) + 24 Arg-tRNA(Arg) + 26 Asn-tRNA(Asn) + 32 Asp-tRNA(Asp) + 7 Cys-tRNA(Cys) + 10 Gln-tRNA(Gln) + 28 Glu-tRNA(Glu) + 34 Gly-tRNA(Gly) + 7 His-tRNA(His) + 37 Ile-tRNA(Ile) + 35 Leu-tRNA(Leu) + 37 Lys-tRNA(Lys) + 12 Met-tRNA(Met) + 15 Phe-tRNA(Phe) + 25 Pro-tRNA(Pro) + 27 Ser-tRNA(Ser) + 38 Thr-tRNA(Thr) + Trp-tRNA(Trp) + 15 Tyr-tRNA(Tyr) + 48 Val-tRNA(Val) → 2006 H+ + 2006 phosphate + 1003 ADP + 1003 GDP + 43 tRNA(Ala) + 24 tRNA(Arg) + 26 tRNA(Asn) + 32 tRNA(Asp) + 7 tRNA(Cys) + 10 tRNA(Gln) + 28 tRNA(Glu) + 34 tRNA(Gly) + 7 tRNA(His) + 37 tRNA(Ile) + 35 tRNA(Leu) + 37 tRNA(Lys) + 12 tRNA(Met) + 15 tRNA(Phe) + 25 tRNA(Pro) + 27 tRNA(Ser) + 38 tRNA(Thr) + tRNA(Trp) + 15 tRNA(Tyr) + 48 tRNA(Val) + YAL038W_peptide in the cytoplasm. r_YAL038W_peptide_translation, no gene assigned.
- YAL038W_peptide → YAL038W_folding in the cytoplasm. YAL038W folding into c, no gene assigned.
- 4 YAL038W_folding → r_0962_1_complex in the cytoplasm. r_0962_1_complex_formation, no gene assigned.
- YAL038W_folding → YAL038W_misfolding in the cytoplasm. YAL038W Misfolding, no gene assigned.
- YAL038W_misfolding → YAL038W_subunit in the cytoplasm. YAL038W Misfolding, no gene assigned.
- 650 H2O + 650 ATP + YAL038W_subunit → 650 H+ + 650 phosphate + 28 L-glutamate + 12 L-methionine + 43 L-alanine + 10 L-glutamine + 650 ADP + 32 L-aspartate + 34 L-glycine + 24 L-arginine + 26 L-asparagine + 27 L-serine + 7 L-cysteine + 7 L-histidine + 37 L-isoleucine + 25 L-proline + 38 L-threonine + L-tryptophan + 15 L-tyrosine + 35 L-leucine + 37 L-lysine + 15 L-phenylalanine + 48 L-valine in the cytoplasm. r_YAL038W_subunit_degradation, no gene assigned.
- 2-oxoglutarate + L-alanine → pyruvate + L-glutamate in the cytoplasm. L-Alanine:2-oxoglutarate aminotransferase, encoded by ALT2.
- L-glutamate + (S)-3-methyl-2-oxopentanoate → 2-oxoglutarate + L-isoleucine in the cytoplasm. isoleucine transaminase, encoded by BAT2.
- 2-oxoglutarate + L-valine → L-glutamate + 3-methyl-2-oxobutanoate in the cytoplasm. valine transaminase, encoded by BAT2.
- H+ + 3-methyl-2-oxobutanoate → CO2 + isobutyraldehyde in the cytoplasm. 3-methyl-2-oxobutanoate decarboxylase, encoded by PDC6.
- H+ + NADH + isobutyraldehyde → NAD + isobutanol in the cytoplasm. aldehyde dehydrogenase (isobutyl alcohol, NAD), encoded by ADH5.
- H+ + NADH + isobutyraldehyde → NAD + isobutanol in the cytoplasm. aldehyde dehydrogenase (isobutyl alcohol, NAD), encoded by SFA1.
- H+ + NADH + isobutyraldehyde → NAD + isobutanol in the cytoplasm. aldehyde dehydrogenase (isobutyl alcohol, NAD), encoded by ADH1.
- H+ + NADPH + isobutyraldehyde → NADP(+) + isobutanol in the cytoplasm. aldehyde dehydrogenase (isobutyl alcohol, NADP), encoded by ADH7.
- H+ + NADPH + isobutyraldehyde → NADP(+) + isobutanol in the cytoplasm. aldehyde dehydrogenase (isobutyl alcohol, NADP), encoded by ADH6.
- H+ + 3-methyl-2-oxobutanoate → CO2 + isobutyraldehyde in the cytoplasm. 3-methyl-2-oxobutanoate decarboxylase, encoded by PDC1.
- H+ + 3-methyl-2-oxobutanoate → CO2 + isobutyraldehyde in the cytoplasm. 3-methyl-2-oxobutanoate decarboxylase, encoded by PDC5.
- L-glutamate + 3-methyl-2-oxobutanoate → 2-oxoglutarate + L-valine in the cytoplasm. valine transaminase, encoded by BAT2.
- 2-oxoglutarate + L-cysteinylglycine → H2O + N-(4-oxoglutarate)-L-cysteinylglycine in the cytoplasm. Deaminated glutathione amidase (dGSH amidase) (EC 3.5.1.-) (Nitrilase homolog 1), encoded by NIT2.
- H2O + N-(4-oxoglutarate)-L-cysteinylglycine → 2-oxoglutarate + L-cysteinylglycine in the cytoplasm. Deaminated glutathione amidase (dGSH amidase) (EC 3.5.1.-) (Nitrilase homolog 1), encoded by NIT2.
- ammonium + 2-oxoglutarate → H2O + 2-Oxoglutaramate in the cytoplasm. Monoamide of a dicarboxylic acid amidohydrolase, encoded by NIT3.
- H2O + 2-Oxoglutaramate → ammonium + 2-oxoglutarate in the cytoplasm. Monoamide of a dicarboxylic acid amidohydrolase, encoded by NIT3.
- NAD + 2-hydroxyglutarate ⇌ H+ + NADH + 2-oxoglutarate in the cytoplasm. phosphoglycerate dehydrogenase, no gene assigned.
- 2-oxoglutarate + beta-alanine ⇌ L-glutamate + 3-oxopropanoate in the cytoplasm. beta-alanine:2-oxoglutarate aminotransferase, no gene assigned.
- L-glutamate + 3-phospho-hydroxypyruvate → 2-oxoglutarate + 3-phospho-serine in the cytoplasm. phosphoserine transaminase, encoded by SER1.
- H2O + 3-phospho-serine → phosphate + L-serine in the cytoplasm. phosphoserine phosphatase (L-serine), encoded by SER2.
- L-serine → pyruvate + ammonium in the cytoplasm. L-serine deaminase, encoded by CHA1.
- pyruvate + H+ → CO2 + acetaldehyde in the cytoplasm. pyruvate decarboxylase, encoded by PDC1.
- pyruvate + H+ → CO2 + acetaldehyde in the cytoplasm. pyruvate decarboxylase, encoded by PDC5.
- pyruvate + L-kynurenine → L-alanine + kynurenic acid in the cytoplasm. kynurenine aminotransferase, encoded by BNA3.
- kynurenic acid → quinaldic acid in the cytoplasm. spontaneous kynurenic acid to quinaldic acid, no gene assigned.
- pyruvate + L-phenylalanine → L-alanine + keto-phenylpyruvate in the cytoplasm. phenylalanine transaminase, encoded by ARO9.
- H+ + keto-phenylpyruvate → CO2 + phenylacetaldehyde in the cytoplasm. phenylpyruvate decarboxylase, encoded by ARO10.
- H+ + NADH + phenylacetaldehyde → NAD + 2-phenylethanol in the cytoplasm. aldehyde dehydrogenase (2-phenylethanol, NAD), encoded by ADH5.
- H+ + NADH + phenylacetaldehyde → NAD + 2-phenylethanol in the cytoplasm. aldehyde dehydrogenase (2-phenylethanol, NAD), encoded by SFA1.
- H+ + NADH + phenylacetaldehyde → NAD + 2-phenylethanol in the cytoplasm. aldehyde dehydrogenase (2-phenylethanol, NAD), encoded by ADH1.
- H+ + NADPH + phenylacetaldehyde → NADP(+) + 2-phenylethanol in the cytoplasm. aldehyde dehydrogenase (2-phenylethanol, NADP), encoded by ADH7.
- H+ + NADPH + phenylacetaldehyde → NADP(+) + 2-phenylethanol in the cytoplasm. aldehyde dehydrogenase (2-phenylethanol, NADP), encoded by ADH6.
- NAD + H2O + phenylacetaldehyde → 2 H+ + NADH + phenylacetic acid in the cytoplasm. aldehyde dehydrogenase (phenylacetaldehyde, NAD), encoded by ALD3.
- ammonium + phenylacetic acid → H2O + 2-Phenylacetamide in the cytoplasm. 2-phenylacetamide amidohydrolase, encoded by AMD2.
- H2O + 2-Phenylacetamide → ammonium + phenylacetic acid in the cytoplasm. 2-phenylacetamide amidohydrolase, encoded by AMD2.
- H+ + phenylacetic acid → 4-hydroxyphenyl acetate in the cytoplasm. R06790, no gene assigned.
- NAD + H2O + phenylacetaldehyde → 2 H+ + NADH + phenylacetic acid in the cytoplasm. aldehyde dehydrogenase (phenylacetaldehyde, NAD), encoded by ALD2.
- L-tryptophan + keto-phenylpyruvate → indole-3-pyruvate + L-phenylalanine in the cytoplasm. tryptophan transaminase, encoded by ARO9.
- ATP + L-phenylalanine + tRNA(Phe) → AMP + diphosphate + Phe-tRNA(Phe) in the cytoplasm. phenylalanyl-tRNA synthetase, encoded by FRS2 and FRS1.
- 1082 H2O + 541 ATP + 541 GTP + 13 Ala-tRNA(Ala) + 13 Arg-tRNA(Arg) + 10 Asn-tRNA(Asn) + 19 Asp-tRNA(Asp) + 4 Cys-tRNA(Cys) + 12 Gln-tRNA(Gln) + 18 Glu-tRNA(Glu) + 20 Gly-tRNA(Gly) + 8 His-tRNA(His) + 7 Ile-tRNA(Ile) + 17 Leu-tRNA(Leu) + 14 Lys-tRNA(Lys) + 15 Met-tRNA(Met) + 11 Phe-tRNA(Phe) + 25 Pro-tRNA(Pro) + 29 Ser-tRNA(Ser) + 7 Thr-tRNA(Thr) + 7 Trp-tRNA(Trp) + 4 Tyr-tRNA(Tyr) + 17 Val-tRNA(Val) → 1082 H+ + 1082 phosphate + 541 ADP + 541 GDP + 13 tRNA(Ala) + 13 tRNA(Arg) + 10 tRNA(Asn) + 19 tRNA(Asp) + 4 tRNA(Cys) + 12 tRNA(Gln) + 18 tRNA(Glu) + 20 tRNA(Gly) + 8 tRNA(His) + 7 tRNA(Ile) + 17 tRNA(Leu) + 14 tRNA(Lys) + 15 tRNA(Met) + 11 tRNA(Phe) + 25 tRNA(Pro) + 29 tRNA(Ser) + 7 tRNA(Thr) + 7 tRNA(Trp) + 4 tRNA(Tyr) + 17 tRNA(Val) + YAL039C_peptide in the cytoplasm. r_YAL039C_peptide_translation, no gene assigned.
- ATP + L-leucine + tRNA(Leu) → AMP + diphosphate + Leu-tRNA(Leu) in the cytoplasm. leucyl-tRNA synthetase, encoded by CDC60.
- 686 H2O + 343 ATP + 343 GTP + 10 Ala-tRNA(Ala) + 5 Arg-tRNA(Arg) + 9 Asn-tRNA(Asn) + 8 Asp-tRNA(Asp) + 8 Gln-tRNA(Gln) + 17 Glu-tRNA(Glu) + 14 Gly-tRNA(Gly) + 3 His-tRNA(His) + 6 Ile-tRNA(Ile) + 16 Leu-tRNA(Leu) + 9 Lys-tRNA(Lys) + 6 Met-tRNA(Met) + 3 Phe-tRNA(Phe) + 7 Pro-tRNA(Pro) + 12 Ser-tRNA(Ser) + 14 Thr-tRNA(Thr) + 3 Trp-tRNA(Trp) + 6 Tyr-tRNA(Tyr) + 15 Val-tRNA(Val) → 686 H+ + 686 phosphate + 343 ADP + 343 GDP + 10 tRNA(Ala) + 5 tRNA(Arg) + 9 tRNA(Asn) + 8 tRNA(Asp) + 8 tRNA(Gln) + 17 tRNA(Glu) + 14 tRNA(Gly) + 3 tRNA(His) + 6 tRNA(Ile) + 16 tRNA(Leu) + 9 tRNA(Lys) + 6 tRNA(Met) + 3 tRNA(Phe) + 7 tRNA(Pro) + 12 tRNA(Ser) + 14 tRNA(Thr) + 3 tRNA(Trp) + 6 tRNA(Tyr) + 15 tRNA(Val) + YAL044C_peptide in the cytoplasm. r_YAL044C_peptide_translation, no gene assigned.
- ATP + L-lysine + tRNA(Lys) → AMP + diphosphate + Lys-tRNA(Lys) in the cytoplasm. lysyl-tRNA synthetase, encoded by KRS1.
- 3138 H2O + 1569 ATP + 1569 GTP + 63 Ala-tRNA(Ala) + 27 Arg-tRNA(Arg) + 58 Asn-tRNA(Asn) + 36 Asp-tRNA(Asp) + 10 Cys-tRNA(Cys) + 30 Gln-tRNA(Gln) + 23 Glu-tRNA(Glu) + 30 Gly-tRNA(Gly) + 5 His-tRNA(His) + 51 Ile-tRNA(Ile) + 85 Leu-tRNA(Leu) + 35 Lys-tRNA(Lys) + 16 Met-tRNA(Met) + 62 Phe-tRNA(Phe) + 26 Pro-tRNA(Pro) + 72 Ser-tRNA(Ser) + 56 Thr-tRNA(Thr) + 9 Trp-tRNA(Trp) + 27 Tyr-tRNA(Tyr) + 63 Val-tRNA(Val) → 3138 H+ + 3138 phosphate + 1569 ADP + 1569 GDP + 63 tRNA(Ala) + 27 tRNA(Arg) + 58 tRNA(Asn) + 36 tRNA(Asp) + 10 tRNA(Cys) + 30 tRNA(Gln) + 23 tRNA(Glu) + 30 tRNA(Gly) + 5 tRNA(His) + 51 tRNA(Ile) + 85 tRNA(Leu) + 35 tRNA(Lys) + 16 tRNA(Met) + 62 tRNA(Phe) + 26 tRNA(Pro) + 72 tRNA(Ser) + 56 tRNA(Thr) + 9 tRNA(Trp) + 27 tRNA(Tyr) + 63 tRNA(Val) + YAL053W_peptide in the cytoplasm. r_YAL053W_peptide_translation, no gene assigned.
- YAL053W_peptide → YAL053W_translocate_1 in the cytoplasm. YAL053W signal peptide recognition, no gene assigned.
- YAL053W_translocate_1 → YAL053W_translocate_2 in the cytoplasm. YAL053W signal peptide recognition, no gene assigned.
- 2 H2O + 2 GTP + YAL053W_translocate_2 → H+ + 2 phosphate + 2 GDP + YAL053W_translocate_3 in the cytoplasm. Biding of YAL053W-SRPC-SRC to the translocator SEC61C SRCPC and SRC dissociation, no gene assigned.
- 2 H2O + 2 GTP + YAL053W_translocate_2 → H+ + 2 phosphate + 2 GDP + YAL053W_translocate_3 in the cytoplasm. Biding of YAL053W-SRPC-SRC to the translocator SEC61C alternative SRCPC and SRC dissociation, no gene assigned.
- ATP + L-serine + tRNA(Ser) → AMP + diphosphate + Ser-tRNA(Ser) in the cytoplasm. seryl-tRNA synthetase, encoded by SES1.
- 2858 H2O + 1429 ATP + 1429 GTP + 56 Ala-tRNA(Ala) + 30 Arg-tRNA(Arg) + 23 Asn-tRNA(Asn) + 48 Asp-tRNA(Asp) + 7 Cys-tRNA(Cys) + 22 Gln-tRNA(Gln) + 38 Glu-tRNA(Glu) + 50 Gly-tRNA(Gly) + 20 His-tRNA(His) + 44 Ile-tRNA(Ile) + 58 Leu-tRNA(Leu) + 47 Lys-tRNA(Lys) + 9 Met-tRNA(Met) + 26 Phe-tRNA(Phe) + 40 Pro-tRNA(Pro) + 51 Ser-tRNA(Ser) + 47 Thr-tRNA(Thr) + 12 Trp-tRNA(Trp) + 31 Tyr-tRNA(Tyr) + 55 Val-tRNA(Val) → 2858 H+ + 2858 phosphate + 1429 ADP + 1429 GDP + 56 tRNA(Ala) + 30 tRNA(Arg) + 23 tRNA(Asn) + 48 tRNA(Asp) + 7 tRNA(Cys) + 22 tRNA(Gln) + 38 tRNA(Glu) + 50 tRNA(Gly) + 20 tRNA(His) + 44 tRNA(Ile) + 58 tRNA(Leu) + 47 tRNA(Lys) + 9 tRNA(Met) + 26 tRNA(Phe) + 40 tRNA(Pro) + 51 tRNA(Ser) + 47 tRNA(Thr) + 12 tRNA(Trp) + 31 tRNA(Tyr) + 55 tRNA(Val) + YAL054C_peptide in the cytoplasm. r_YAL054C_peptide_translation, no gene assigned.
- YAL054C_peptide → YAL054C_folding in the cytoplasm. YAL054C folding into c, no gene assigned.
- 3 YAL054C_folding → r_0112_1_complex in the cytoplasm. r_0112_1_complex_formation, no gene assigned.
- 3 YAL054C_folding → r_0113_complex in the cytoplasm. r_0113_complex_formation, no gene assigned.
- YAL054C_folding → YAL054C_misfolding in the cytoplasm. YAL054C Misfolding, no gene assigned.
- YAL054C_misfolding → YAL054C_subunit in the cytoplasm. YAL054C Misfolding, no gene assigned.
- 926 H2O + 926 ATP + YAL054C_subunit → 926 H+ + 926 phosphate + 38 L-glutamate + 9 L-methionine + 56 L-alanine + 22 L-glutamine + 926 ADP + 48 L-aspartate + 50 L-glycine + 30 L-arginine + 23 L-asparagine + 51 L-serine + 7 L-cysteine + 20 L-histidine + 44 L-isoleucine + 40 L-proline + 47 L-threonine + 12 L-tryptophan + 31 L-tyrosine + 58 L-leucine + 47 L-lysine + 26 L-phenylalanine + 55 L-valine in the cytoplasm. r_YAL054C_subunit_degradation, no gene assigned.
- H2O + L-arginine → urea + ornithine in the cytoplasm. arginase, encoded by CAR1.
- ornithine + carbamoyl phosphate → H+ + phosphate + L-citrulline in the cytoplasm. ornithine carbamoyltransferase, encoded by ARG3.
- ATP + L-aspartate + L-citrulline → H+ + AMP + diphosphate + (N(omega)-L-arginino)succinic acid in the cytoplasm. argininosuccinate synthase, encoded by ARG1.
- H+ + AMP + diphosphate + (N(omega)-L-arginino)succinic acid → ATP + L-aspartate + L-citrulline in the cytoplasm. argininosuccinate synthase, encoded by ARG1.
- H2O + L-glutamine + ATP + L-aspartate → H+ + L-glutamate + AMP + diphosphate + L-asparagine in the cytoplasm. asparagine synthase (glutamine-hydrolysing), encoded by ASN2.
- H2O + L-asparagine → ammonium + L-aspartate in the cytoplasm. L-asparaginase, encoded by ASP1.
- H2O + L-glutamine + ATP + L-aspartate → H+ + L-glutamate + AMP + diphosphate + L-asparagine in the cytoplasm. asparagine synthase (glutamine-hydrolysing), encoded by ASN1.
- H+ + NADPH + L-glutamate + L-allysine → H2O + NADP(+) + L-saccharopine in the cytoplasm. saccharopine dehydrogenase (NADP, L-glutamate forming), encoded by LYS9.
- NAD + H2O + L-saccharopine → H+ + NADH + 2-oxoglutarate + L-lysine in the cytoplasm. saccharopine dehydrogenase (NAD, L-lysine forming), encoded by LYS1.
- L-glutamate + ATP + THF → H+ + phosphate + ADP + 5,6,7,8-tetrahydrofolyl-L-glutamic acid in the cytoplasm. tetrahydrofolate:L-glutamate gamma-ligase (ADP-forming), encoded by RMA1.
- H+ + phosphate + ADP + 5,6,7,8-tetrahydrofolyl-L-glutamic acid → L-glutamate + ATP + THF in the cytoplasm. tetrahydrofolate:L-glutamate gamma-ligase (ADP-forming), encoded by RMA1.
- L-glutamate + ATP + THF → H+ + phosphate + ADP + 5,6,7,8-tetrahydrofolyl-L-glutamic acid in the cytoplasm. tetrahydrofolate:L-glutamate gamma-ligase (ADP-forming), encoded by MET7.
- H+ + phosphate + ADP + 5,6,7,8-tetrahydrofolyl-L-glutamic acid → L-glutamate + ATP + THF in the cytoplasm. tetrahydrofolate:L-glutamate gamma-ligase (ADP-forming), encoded by MET7.
- H+ + 3 H2O + phosphate + L-glutamate + pyridoxal 5'-phosphate → L-glutamine + glyceraldehyde 3-phosphate + aldehydo-D-ribose 5-phosphate in the cytoplasm. D-ribose 5-phosphate,D-glyceraldehyde 3-phosphate pyridoxal 5-phosphate-lyase (glutamine-hydrolyzing), encoded by SNO2. Closed in the default model.
- glyceraldehyde 3-phosphate + sedoheptulose 7-phosphate → D-erythrose 4-phosphate + D-fructose 6-phosphate in the cytoplasm. transaldolase, encoded by TAL1.
- D-erythrose 4-phosphate + dihydroxyacetone phosphate → sedoheptulose 1,7-bisphosphate in the cytoplasm. sedoheptulose 1,7-bisphosphate D-glyceraldehyde-3-phosphate-lyase, encoded by FBA1.
- sedoheptulose 1,7-bisphosphate → D-erythrose 4-phosphate + dihydroxyacetone phosphate in the cytoplasm. sedoheptulose 1,7-bisphosphate D-glyceraldehyde-3-phosphate-lyase, encoded by FBA1.
- D-erythrose 4-phosphate + D-fructose 6-phosphate → glyceraldehyde 3-phosphate + sedoheptulose 7-phosphate in the cytoplasm. transaldolase, encoded by NQM1.
- glyceraldehyde 3-phosphate + sedoheptulose 7-phosphate → ribose-5-phosphate + D-xylulose 5-phosphate in the cytoplasm. transketolase 1, encoded by TKL2.
- D-xylulose 5-phosphate → D-ribulose 5-phosphate in the cytoplasm. ribulose 5-phosphate 3-epimerase, encoded by RPE1.
- D-ribulose 5-phosphate → D-xylulose 5-phosphate in the cytoplasm. ribulose 5-phosphate 3-epimerase, encoded by RPE1.
- ribose-5-phosphate + D-xylulose 5-phosphate → glyceraldehyde 3-phosphate + sedoheptulose 7-phosphate in the cytoplasm. transketolase 1, encoded by TKL2.
- glyceraldehyde 3-phosphate + sedoheptulose 7-phosphate → ribose-5-phosphate + D-xylulose 5-phosphate in the cytoplasm. transketolase 1, encoded by TKL1.
- ribose-5-phosphate + D-xylulose 5-phosphate → glyceraldehyde 3-phosphate + sedoheptulose 7-phosphate in the cytoplasm. transketolase 1, encoded by TKL1.
- D-fructose 6-phosphate + glyceraldehyde 3-phosphate → D-erythrose 4-phosphate + D-xylulose 5-phosphate in the cytoplasm. transketolase 2, encoded by TKL2.
- D-erythrose 4-phosphate + D-fructose 6-phosphate → glyceraldehyde 3-phosphate + sedoheptulose 7-phosphate in the cytoplasm. transaldolase, encoded by TAL1.
- D-fructose 6-phosphate + glyceraldehyde 3-phosphate → D-erythrose 4-phosphate + D-xylulose 5-phosphate in the cytoplasm. transketolase 2, encoded by TKL1.
- D-erythrose 4-phosphate + D-xylulose 5-phosphate → D-fructose 6-phosphate + glyceraldehyde 3-phosphate in the cytoplasm. transketolase 2, encoded by TKL2.
- L-glutamine + D-fructose 6-phosphate → L-glutamate + alpha-D-glucosamine 6-phosphate in the cytoplasm. glutamine-fructose-6-phosphate transaminase, encoded by YMR084W.
- H2O + alpha-D-glucosamine 6-phosphate → ammonium + D-fructose 6-phosphate in the cytoplasm. glucosamine-6-phosphate deaminase, no gene assigned.
- L-glutamine + D-fructose 6-phosphate → L-glutamate + alpha-D-glucosamine 6-phosphate in the cytoplasm. glutamine-fructose-6-phosphate transaminase, encoded by GFA1.
- acetyl-CoA + alpha-D-glucosamine 6-phosphate → H+ + CoA + N-acetyl-D-glucosamine 6-phosphate in the cytoplasm. N-acetylglucosamine-6-phosphate synthase, encoded by GNA1.
- H+ + CoA + N-acetyl-D-glucosamine 6-phosphate → acetyl-CoA + alpha-D-glucosamine 6-phosphate in the cytoplasm. N-acetylglucosamine-6-phosphate synthase, encoded by GNA1.
- H2O + acetyl-CoA + acetoacetyl-CoA → H+ + CoA + 3-hydroxy-3-methylglutaryl-CoA in the cytoplasm. hydroxymethylglutaryl CoA synthase, encoded by ERG13.
- 2 H+ + 2 NADPH + 3-hydroxy-3-methylglutaryl-CoA → 2 NADP(+) + CoA + (R)-mevalonate in the cytoplasm. hydroxymethylglutaryl CoA reductase, encoded by HMG2.
- ATP + (R)-mevalonate → H+ + ADP + (R)-5-phosphomevalonic acid in the cytoplasm. mevalonate kinase (atp), encoded by ERG12.
- ATP + (R)-5-phosphomevalonic acid → ADP + (R)-5-diphosphomevalonic acid in the cytoplasm. phosphomevalonate kinase, encoded by ERG8.
- ATP + (R)-5-diphosphomevalonic acid → phosphate + CO2 + ADP + isopentenyl diphosphate in the cytoplasm. mevalonate pyrophoshate decarboxylase, encoded by MVD1.
- isopentenyl diphosphate + prenyl diphosphate(3-) → diphosphate + geranyl diphosphate in the cytoplasm. dimethylallyltranstransferase, encoded by ERG20.
- geranyl diphosphate + isopentenyl diphosphate → diphosphate + farnesyl diphosphate in the cytoplasm. geranyltranstransferase, encoded by ERG20.
- isopentenyl diphosphate + farnesyl diphosphate → diphosphate + geranylgeranyl diphosphate in the cytoplasm. farnesyltranstransferase, encoded by BTS1.
- isopentenyl diphosphate + geranylgeranyl diphosphate → diphosphate + pentaprenyl diphosphate in the cytoplasm. geranylgeranyltranstransferase, no gene assigned.
- H+ + NADPH + 2 farnesyl diphosphate → NADP(+) + 2 diphosphate + squalene in the cytoplasm. squalene synthase, encoded by ERG9.
- 13 isopentenyl diphosphate + farnesyl diphosphate → 13 diphosphate + Dehydrodolichol diphosphate in the cytoplasm. dehydrodolichyl diphosphate synthase, encoded by SRT1.
- Dehydrodolichol diphosphate → diphosphate + di-trans-poly-cis-polyprenol in the cytoplasm. polyprenyl diphosphate phosphatase, no gene assigned.
- NADPH + di-trans-poly-cis-polyprenol → NADP(+) + dolichol in the cytoplasm. polyprenol reductase, no gene assigned.
- CTP + dolichol → H+ + CDP + dolichyl phosphate in the cytoplasm. dolichol kinase, encoded by SEC59.
- H2O + CDP → H+ + phosphate + CMP in the cytoplasm. nucleoside diphosphatase, encoded by YND1.
- ATP + CDP → ADP + CTP in the cytoplasm. nucleoside diphosphate kinase, encoded by YNK1.
- H+ + choline phosphate + CTP → diphosphate + CDP-choline in the cytoplasm. choline phosphate cytididyltransferase, encoded by PCT1.
- CTP + (R)-mevalonate → H+ + CDP + (R)-5-phosphomevalonic acid in the cytoplasm. mevalonate kinase (ctp), encoded by ERG12.
- H2O + CTP → H+ + phosphate + CDP in the cytoplasm. nucleoside triphosphatase, encoded by YND1.
- H+ + CTP + O-phosphoethanolamine → diphosphate + CDP-ethanolamine in the cytoplasm. phosphoethanolamine cytidyltransferase, encoded by ECT1.
- CTP + dolichol → CDP + dolichyl phosphate in the cytoplasm. Dolichol kinase, encoded by SEC59.
- UDP-N-acetyl-alpha-D-glucosamine + dolichyl phosphate → UMP + N-acetyl-D-diglucosaminyldiphosphodolichol in the cytoplasm. UDP-N-acetyl-glucosamine-1-P transferase, encoded by ALG7.
- H2O + UMP → phosphate + uridine in the cytoplasm. 5'-nucleotidase (UMP), encoded by PHM8.
- ATP + uridine → H+ + ADP + UMP in the cytoplasm. uridine kinase (ATP:uridine), encoded by DAS2.
- H2O + UMP → phosphate + uridine in the cytoplasm. 5'-nucleotidase (UMP), encoded by SDT1.
- ATP + uridine → H+ + ADP + UMP in the cytoplasm. uridine kinase (ATP:uridine), encoded by URK1.
- ATP + UMP → UDP + ADP in the cytoplasm. UMP kinase, encoded by URA6.
- uridine + GTP → H+ + UMP + GDP in the cytoplasm. uridine kinase (GTP:uridine), encoded by DAS2.
- uridine + GTP → H+ + UMP + GDP in the cytoplasm. uridine kinase (GTP:uridine), encoded by URK1.
- phosphate + uridine ⇌ uracil + alpha-D-ribose 1-phosphate(2-) in the cytoplasm. pyrimidine-nucleoside phosphorylase (uracil), no gene assigned.
- PRPP + uracil → UMP + diphosphate in the cytoplasm. uracil phosphoribosyltransferase, encoded by FUR1.
- uracil + ribose-5-phosphate → H2O + pseudouridine 5'-phosphate in the cytoplasm. yUMP synthetase, encoded by DEG1.
- H2O + pseudouridine 5'-phosphate → uracil + ribose-5-phosphate in the cytoplasm. yUMP synthetase, encoded by DEG1.
- ATP + ribose-5-phosphate → H+ + AMP + PRPP in the cytoplasm. phosphoribosylpyrophosphate synthetase, encoded by PRS1 and PRS3.
- PRPP + guanine → GMP + diphosphate in the cytoplasm. guanine phosphoribosyltransferase, encoded by HPT1.
- H+ + PRPP + nicotinate → diphosphate + nicotinic acid D-ribonucleotide in the cytoplasm. NAPRtase, encoded by NPT1.
- H+ + ATP + nicotinic acid D-ribonucleotide → diphosphate + deamido-NAD(+) in the cytoplasm. nicotinate-nucleotide adenylyltransferase, encoded by NMA2.
- H2O + L-glutamine + ATP + deamido-NAD(+) → H+ + NAD + L-glutamate + AMP + diphosphate in the cytoplasm. NAD synthase, encoded by QNS1.
- H+ + 3 H2O + phosphate + L-glutamate + pyridoxal 5'-phosphate → D-ribulose 5-phosphate + L-glutamine + glyceraldehyde 3-phosphate in the cytoplasm. D-ribulose 5-phosphate,D-glyceraldehyde 3-phosphate pyridoxal 5-phosphate-lyase, encoded by SNZ3. Closed in the default model.
- D-ribulose 5-phosphate + L-glutamine + glyceraldehyde 3-phosphate → H+ + 3 H2O + phosphate + L-glutamate + pyridoxal 5'-phosphate in the cytoplasm. D-ribulose 5-phosphate,D-glyceraldehyde 3-phosphate pyridoxal 5-phosphate-lyase, encoded by SNZ3.
- H+ + 3 H2O + phosphate + L-glutamate + pyridoxal 5'-phosphate → D-ribulose 5-phosphate + L-glutamine + glyceraldehyde 3-phosphate in the cytoplasm. D-ribulose 5-phosphate,D-glyceraldehyde 3-phosphate pyridoxal 5-phosphate-lyase, encoded by SNZ2. Closed in the default model.
- D-ribulose 5-phosphate + L-glutamine + glyceraldehyde 3-phosphate → H+ + 3 H2O + phosphate + L-glutamate + pyridoxal 5'-phosphate in the cytoplasm. D-ribulose 5-phosphate,D-glyceraldehyde 3-phosphate pyridoxal 5-phosphate-lyase, encoded by SNZ2.
- pyruvate + L-glutamate → 2-oxoglutarate + L-alanine in the cytoplasm. L-Alanine:2-oxoglutarate aminotransferase, encoded by ALT2.
- glyceraldehyde 3-phosphate → dihydroxyacetone phosphate in the cytoplasm. triose-phosphate isomerase, encoded by TPI1.
- H+ + NADH + dihydroxyacetone phosphate → NAD + glycerol 3-phosphate in the cytoplasm. glycerol-3-phosphate dehydrogenase (NAD), encoded by GPD1.
- H+ + NADH + dihydroxyacetone phosphate → NAD + glycerol 3-phosphate in the cytoplasm. glycerol-3-phosphate dehydrogenase (NAD), encoded by GPD2.
- dihydroxyacetone phosphate → glyceraldehyde 3-phosphate in the cytoplasm. triose-phosphate isomerase, encoded by TPI1.
- L-glutamine + glyceraldehyde 3-phosphate + aldehydo-D-ribose 5-phosphate → H+ + 3 H2O + phosphate + L-glutamate + pyridoxal 5'-phosphate in the cytoplasm. D-ribose 5-phosphate,D-glyceraldehyde 3-phosphate pyridoxal 5-phosphate-lyase (glutamine-hydrolyzing), encoded by SNO3.
- L-glutamine + glyceraldehyde 3-phosphate + aldehydo-D-ribose 5-phosphate → H+ + 3 H2O + phosphate + L-glutamate + pyridoxal 5'-phosphate in the cytoplasm. D-ribose 5-phosphate,D-glyceraldehyde 3-phosphate pyridoxal 5-phosphate-lyase (glutamine-hydrolyzing), encoded by SNO2.
- dihydroxyacetone phosphate → phosphate + methylglyoxal in the cytoplasm. methylglyoxal synthase, no gene assigned.
- H+ + NADPH + methylglyoxal → NADP(+) + (S)-lactaldehyde in the cytoplasm. L-lactaldehyde:NADP+ 1-oxidoreductase, encoded by GRE3.
- NAD + H2O + (S)-lactaldehyde → 2 H+ + NADH + (S)-lactate in the cytoplasm. lactaldehyde dehydrogenase, encoded by GRE2.
- H+ + NADPH + methylglyoxal → NADP(+) + (S)-lactaldehyde in the cytoplasm. L-lactaldehyde:NADP+ 1-oxidoreductase, encoded by GRE2.
- methylglyoxal + glutathione → (R)-S-lactoylglutathione in the cytoplasm. lactoylglutathione lyase, encoded by GLO1.
- H2O + (R)-S-lactoylglutathione → (R)-lactate + H+ + glutathione in the cytoplasm. hydroxyacylglutathione hydrolase, encoded by GLO2.
- (R)-lactate + H+ → H2O + methylglyoxal in the cytoplasm. (R)-lactate hydro-lyase, encoded by HSP31.
- H2O + methylglyoxal → (R)-lactate + H+ in the cytoplasm. (R)-lactate hydro-lyase, encoded by HSP31.
- (R)-lactate + H+ → H2O + methylglyoxal in the cytoplasm. (R)-lactate hydro-lyase, encoded by SNO4.
- H2O + methylglyoxal → (R)-lactate + H+ in the cytoplasm. (R)-lactate hydro-lyase, encoded by SNO4.
- (R)-lactate + H+ → H2O + methylglyoxal in the cytoplasm. (R)-lactate hydro-lyase, encoded by HSP33.
- H2O + methylglyoxal → (R)-lactate + H+ in the cytoplasm. (R)-lactate hydro-lyase, encoded by HSP33.
- (R)-lactate + H+ → H2O + methylglyoxal in the cytoplasm. (R)-lactate hydro-lyase, encoded by HSP32.
- H2O + methylglyoxal → (R)-lactate + H+ in the cytoplasm. (R)-lactate hydro-lyase, encoded by HSP32.
- hydrogen peroxide + 2 glutathione → 2 H2O + glutathione disulfide in the cytoplasm. glutathione peridoxase, encoded by URE2.
- H+ + NADPH + glutathione disulfide → NADP(+) + 2 glutathione in the cytoplasm. glutathione oxidoreductase, encoded by GRX1 and GLR1.
- hydrogen peroxide + 2 glutathione → 2 H2O + glutathione disulfide in the cytoplasm. glutathione peridoxase, encoded by GPX2.
- H+ + NADPH + glutathione disulfide → NADP(+) + 2 glutathione in the cytoplasm. glutathione oxidoreductase, encoded by GRX3 and GLR1.
- hydrogen peroxide + 2 glutathione → 2 H2O + glutathione disulfide in the cytoplasm. glutathione peridoxase, encoded by GRX1.
- H+ + NADPH + glutathione disulfide → NADP(+) + 2 glutathione in the cytoplasm. glutathione oxidoreductase, encoded by GRX2 and GLR1.
- hydrogen peroxide + 2 glutathione → 2 H2O + glutathione disulfide in the cytoplasm. glutathione peridoxase, encoded by GRX2.
- H+ + NADPH + glutathione disulfide → NADP(+) + 2 glutathione in the cytoplasm. glutathione oxidoreductase, encoded by GRX4 and GLR1.
- hydrogen peroxide + 2 glutathione → 2 H2O + glutathione disulfide in the cytoplasm. glutathione peridoxase, encoded by HYR1.
- 2 H2O + glutathione disulfide → hydrogen peroxide + 2 glutathione in the cytoplasm. glutathione peridoxase, encoded by URE2. Closed in the default model.
- hydrogen peroxide + 2 glutathione → 2 H2O + glutathione disulfide in the cytoplasm. glutathione peridoxase, encoded by GPX1.
- 2 H2O + glutathione disulfide → hydrogen peroxide + 2 glutathione in the cytoplasm. glutathione peridoxase, encoded by GPX2. Closed in the default model.
- H2O + glutathione → L-glutamate + L-cysteinylglycine in the cytoplasm. (5-glutamyl)-peptide:amino-acid 5-glutamyltransferase, encoded by DUG2 and DUG3.
- glutathione → L-cysteinylglycine + 5-oxo-L-proline in the cytoplasm. Glutathione-specific gamma-glutamylcyclotransferase (Gamma-GCG) (EC 4.3.2.-), encoded by GCG1.
- 2 H2O + ATP + 5-oxo-L-proline → H+ + phosphate + L-glutamate + ADP in the cytoplasm. 5-oxo-L-proline amidohydrolase (ATP-hydrolysing), encoded by OXP1.
- glutathione + RX → HX + R-S-glutathione in the cytoplasm. Glutathione S-transferase 1 (EC 2.5.1.18) (GST-I), encoded by GTO3.
- HX + R-S-glutathione → glutathione + RX in the cytoplasm. Glutathione S-transferase 1 (EC 2.5.1.18) (GST-I), encoded by GTO3.
- glutathione + RX → HX + R-S-glutathione in the cytoplasm. Glutathione S-transferase 1 (EC 2.5.1.18) (GST-I), encoded by ECM4.
- HX + R-S-glutathione → glutathione + RX in the cytoplasm. Glutathione S-transferase 1 (EC 2.5.1.18) (GST-I), encoded by ECM4.
- 2 glutathione + dehydroascorbate → glutathione disulfide + ascorbate in the cytoplasm. glutathione:dehydroascorbate oxidoreductase, encoded by ECM4.
- 2 H2O + glutathione disulfide → hydrogen peroxide + 2 glutathione in the cytoplasm. glutathione peridoxase, encoded by GRX1. Closed in the default model.
- 2 H2O + glutathione disulfide → hydrogen peroxide + 2 glutathione in the cytoplasm. glutathione peridoxase, encoded by GRX2. Closed in the default model.
- 2 H2O + glutathione disulfide → hydrogen peroxide + 2 glutathione in the cytoplasm. glutathione peridoxase, encoded by HYR1. Closed in the default model.
- 2 H2O + glutathione disulfide → hydrogen peroxide + 2 glutathione in the cytoplasm. glutathione peridoxase, encoded by GPX1. Closed in the default model.
- glutathione disulfide + ascorbate → 2 glutathione + dehydroascorbate in the cytoplasm. glutathione:dehydroascorbate oxidoreductase, encoded by ECM4.
- H2O + L-glutamine + 2 ATP + bicarbonate → 2 H+ + phosphate + L-glutamate + 2 ADP + carbamoyl phosphate in the cytoplasm. carbamoyl-phosphate synthase (glutamine-hydrolysing), encoded by URA2 and CPA2 and CPA1.
- L-aspartate + carbamoyl phosphate → H+ + phosphate + N-carbamoyl-L-aspartate in the cytoplasm. aspartate carbamoyltransferase, encoded by URA2.
- H+ + N-carbamoyl-L-aspartate → H2O + (S)-dihydroorotate in the cytoplasm. dihydroorotase, encoded by URA4.
- H2O + (S)-dihydroorotate → H+ + N-carbamoyl-L-aspartate in the cytoplasm. dihydroorotase, encoded by URA4.
- H2O + L-glutamine + ATP + UTP → 2 H+ + phosphate + L-glutamate + ADP + CTP in the cytoplasm. CTP synthase (glutamine), encoded by URA7.
- H2O + L-glutamine + ATP + UTP → 2 H+ + phosphate + L-glutamate + ADP + CTP in the cytoplasm. CTP synthase (glutamine), encoded by URA8.
- H2O + L-glutamine → ammonium + L-glutamate in the cytoplasm. glutaminase, encoded by SNO3.
- H2O + L-glutamine → ammonium + L-glutamate in the cytoplasm. glutaminase, encoded by SNO2.
- H2O + L-glutamine + PRPP → L-glutamate + diphosphate + 5-phosphoribosylamine in the cytoplasm. phosphoribosylpyrophosphate amidotransferase, encoded by ADE4.
- ATP + L-glycine + 5-phosphoribosylamine → H+ + phosphate + ADP + 5-phospho-ribosyl-glycineamide in the cytoplasm. phosphoribosylglycinamidine synthetase, encoded by ADE57.
- H+ + ATP + nicotinic acid D-ribonucleotide → diphosphate + deamido-NAD(+) in the cytoplasm. nicotinate-nucleotide adenylyltransferase, encoded by NMA1.
- 2 H+ + PRPP + quinolinate → CO2 + diphosphate + nicotinic acid D-ribonucleotide in the cytoplasm. nicotinate-nucleotide diphosphorylase (carboxylating), encoded by BNA6.
- PRPP + 9H-xanthine → diphosphate + xanthosine-5-phosphate in the cytoplasm. xanthine phosphoribosyltransferase, encoded by XPT1.
- ATP + ribose-5-phosphate → H+ + AMP + PRPP in the cytoplasm. phosphoribosylpyrophosphate synthetase, encoded by PRS1 and PRS4.
- ATP + ribose-5-phosphate → H+ + AMP + PRPP in the cytoplasm. phosphoribosylpyrophosphate synthetase, encoded by PRS2 and PRS5.
- ATP + ribose-5-phosphate → H+ + AMP + PRPP in the cytoplasm. phosphoribosylpyrophosphate synthetase, encoded by PRS4 and PRS5.
- ribose-5-phosphate → D-ribulose 5-phosphate in the cytoplasm. ribose-5-phosphate isomerase, encoded by RKI1.
- uracil + ribose-5-phosphate → H2O + pseudouridine 5'-phosphate in the cytoplasm. yUMP synthetase, encoded by PUS2.
- H2O + pseudouridine 5'-phosphate → uracil + ribose-5-phosphate in the cytoplasm. yUMP synthetase, encoded by PUS2.
- uracil + ribose-5-phosphate → H2O + pseudouridine 5'-phosphate in the cytoplasm. yUMP synthetase, encoded by PUS4.
- H2O + pseudouridine 5'-phosphate → uracil + ribose-5-phosphate in the cytoplasm. yUMP synthetase, encoded by PUS4.
- uracil + ribose-5-phosphate → H2O + pseudouridine 5'-phosphate in the cytoplasm. yUMP synthetase, encoded by PUS1.
- H2O + pseudouridine 5'-phosphate → uracil + ribose-5-phosphate in the cytoplasm. yUMP synthetase, encoded by PUS1.
- H2O + uridine → uracil + D-ribose in the cytoplasm. uridine hydrolase, encoded by URH1.
- ATP + D-ribose → H+ + ADP + ribose-5-phosphate in the cytoplasm. ribokinase, encoded by RBK1.
- UDP-N-acetyl-alpha-D-glucosamine + N-acetyl-D-diglucosaminyldiphosphodolichol → UDP + N,N-diacetylchitobiosyldiphosphodolichol in the cytoplasm. UDP-GlcNAc transferase, encoded by ALG14 and ALG13.
- GDP-alpha-D-mannose + N,N-diacetylchitobiosyldiphosphodolichol → GDP + alpha-D-mannosyldiacetylchitobiosyldiphosphodolichol in the cytoplasm. Mannosyltransferase, encoded by ALG1.
- GDP-alpha-D-mannose + alpha-D-mannosyldiacetylchitobiosyldiphosphodolichol → GDP + Mannose(2)GlucoseNAc(2)-PP-dolichol in the cytoplasm. alpha-1,3-mannosyltransferase, encoded by ALG2.
- GDP-alpha-D-mannose + Mannose(2)GlucoseNAc(2)-PP-dolichol → GDP + Mannose(3)GlucoseNAc(2)-PP-dolichol in the cytoplasm. alpha-1,6-mannosyltransferase, encoded by ALG2.
- GDP-alpha-D-mannose + Mannose(3)GlucoseNAc(2)-PP-dolichol → GDP + Mannose(4)GlucoseNAc(2)-PP-dolichol in the cytoplasm. alpha-1,2-mannosyltransferase, encoded by ALG11.
- GDP-alpha-D-mannose + Mannose(4)GlucoseNAc(2)-PP-dolichol → GDP + Mannose(5)GlucoseNAc(2)-PP-dolichol in the cytoplasm. alpha-1,2-mannosyltransferase, encoded by ALG11.
- UDP-D-glucose + dolichyl phosphate → UDP + dolichyl beta-D-glucosyl phosphate in the cytoplasm. UDPglucose:dolichyl-phosphate beta-D-glucosyltransferase, encoded by ALG5.
- 13 isopentenyl diphosphate + farnesyl diphosphate → 13 diphosphate + Dehydrodolichol diphosphate in the cytoplasm. dehydrodolichyl diphosphate synthase, encoded by RER2.
- isopentenyl diphosphate → prenyl diphosphate(3-) in the cytoplasm. isopentenyl-diphosphate D-isomerase, encoded by IDI1.
- prenyl diphosphate(3-) → isopentenyl diphosphate in the cytoplasm. isopentenyl-diphosphate D-isomerase, encoded by IDI1.
- GTP + (R)-mevalonate → H+ + GDP + (R)-5-phosphomevalonic acid in the cytoplasm. mevalonate kinase (gtp), encoded by ERG12.
- UTP + (R)-mevalonate → H+ + UDP + (R)-5-phosphomevalonic acid in the cytoplasm. mevalonate kinase (UTP), encoded by ERG12.
- 2 H+ + 2 NADPH + 3-hydroxy-3-methylglutaryl-CoA → 2 NADP(+) + CoA + (R)-mevalonate in the cytoplasm. hydroxymethylglutaryl CoA reductase, encoded by HMG1.
- H2O + acetyl-CoA + glyoxylate → H+ + CoA + (S)-malate in the cytoplasm. malate synthase, encoded by DAL7.
- H2O + acetyl-CoA + glyoxylate → H+ + CoA + (S)-malate in the cytoplasm. malate synthase, encoded by MLS1.
- acetyl-CoA + L-serine → CoA + O-acetyl-L-serine in the cytoplasm. serine O-acetyltransferase, encoded by NAT1 and NAT2 and ARD1.
- acetyl-CoA + L-serine → CoA + O-acetyl-L-serine in the cytoplasm. serine O-acetyltransferase, encoded by NAT1 and NAT2.
- acetyl-CoA + spermine → H+ + CoA + N(1)-acetylspermine in the cytoplasm. diamine transaminase, encoded by PAA1.
- H2O + oxygen + N(1)-acetylspermine → 3-aminopropanal + hydrogen peroxide + N(1)-acetylspermidine in the cytoplasm. poylamine oxidase, encoded by FMS1.
- NAD + H2O + 3-aminopropanal → 2 H+ + NADH + beta-alanine in the cytoplasm. aldehyde dehydrogenase (3-aminopropanal, NAD), encoded by HFD1.
- NAD + H2O + 3-aminopropanal → 2 H+ + NADH + beta-alanine in the cytoplasm. aldehyde dehydrogenase (3-aminopropanal, NAD), encoded by ALD3.
- NAD + H2O + 3-aminopropanal → 2 H+ + NADH + beta-alanine in the cytoplasm. aldehyde dehydrogenase (3-aminopropanal, NAD), encoded by ALD2.
- H2O + oxygen + N(1)-acetylspermidine → 3-aminopropanal + hydrogen peroxide + N-acetylputrescine in the cytoplasm. polyamine oxidase, encoded by FMS1.
- acetyl-CoA + spermidine → H+ + CoA + N(1)-acetylspermidine in the cytoplasm. spermidine acetyltransferase, no gene assigned.
- 24 H+ + 16 NADPH + acetyl-CoA + 8 malonyl-CoA → 8 H2O + 16 NADP(+) + 8 CoA + 8 CO2 + stearoyl-CoA in the cytoplasm. fatty-acyl-CoA synthase (n-C18:0CoA), encoded by FAS1 and FAS2.
- acetyl-CoA + [protein]-L-lysine → H+ + CoA + [protein]-N(6)-acetyl-L-lysine in the cytoplasm. D-amino-acid N-acetyltransferase HPA3 (DNT) (EC 2.3.1.36) (EC 2.3.1.48) (Histone and other protein acetyltransferase 3), encoded by HPA3.